One subsystem of bin_155 (David-Lee86/min-com-choc), a genome-scale metabolic model of an organism or community that the file does not name: 3 reactions and 5 genes.

1. (S)-Lactaldehyde:NADP+ oxidoreductase
   methylglyoxal + NADPH + H+ -> (S)-lactaldehyde + NADP+  (cytosol)

2. (S)-lactaldehyde:NAD+ oxidoreductase
   (S)-lactaldehyde + NAD+ + H2O -> (S)-lactate + NADH + 2 H+  (cytosol)

3. (S)-lactate:ferricytochrome-c 2-oxidoreductase
   (S)-lactate + 2 an oxidized c-type cytochrome -> pyruvate + 2 a reduced c-type cytochrome + 2 H+  (cytosol)
   Genes: (bin_155_contig174_1817_2179_+) or (bin_155_contig62_1001_1318_+) or (bin_155_contig174_1230_1676_+) or (bin_155_contig62_559_903_+) or (bin_155_contig174_904_1098_+)

Genes: bin_155_contig174_1817_2179_+, bin_155_contig62_1001_1318_+, bin_155_contig174_1230_1676_+, bin_155_contig62_559_903_+, bin_155_contig174_904_1098_+

Subsystem: methylglyoxal degradation V